# Cardiolipin Biosynthesis CL(18:0/18:1(11Z)/18:3(9Z,12Z,15Z)/20:1(13Z)) (SMP0081379, PW082395)

Organism: Arabidopsis thaliana
Category: Metabolite Pathway / Metabolic

## Summary
Cardiolipin (CL) is an important component of the inner mitochondrial membrane, and it is essential for the optimal function of numerous enzymes that are involved in mitochondrial energy metabolism (Wikipedia). Cardiolipin biosynthesis occurs mainly in the mitochondria. All membrane-localized enzymes are coloured dark green in the image. First, dihydroxyacetone phosphate (or glycerone phosphate) from glycolysis is used by the chloroplastic enzyme glycerol-3-phosphate dehydrogenase [NAD(+)] to synthesize sn-glycerol 3-phosphate. Second, the mitochondrial enzyme glycerol-3-phosphate acyltransferase esterifies an acyl-group to the sn-1 position of sn-glycerol 3-phosphate to form 1-acyl-sn-glycerol 3-phosphate (lysophosphatidic acid or LPA). Third, the enzyme 1-acyl-sn-glycerol-3-phosphate acyltransferase converts LPA into phosphatidic acid (PA or 1,2-diacyl-sn-glycerol 3-phosphate) by esterifying an acyl-group to the sn-2 position of the glycerol backbone. PA is then transferred to the inner mitochondrial membrane to continue cardiolipin synthesis. Fourth, magnesium-dependent phosphatidate cytidylyltransferase catalyzes the conversion of PA into CDP-diacylglycerol. Fifth, CDP-diacylglycerol--glycerol-3-phosphate 3-phosphatidyltransferase synthesizes phosphatidylglycerophosphate (PGP). Sixth, phosphatidylglycerophosphatase and protein-tyrosine phosphatase dephosphorylates PGP to form phosphatidylglycerol (PG). Last, cardiolipin synthase catalyzes the synthesis of cardiolipin by transferring a phosphatidyl group from a second CDP-diacylglycerol to PG. It requires a divalent metal cation cofactor.

## Steps
1. NADH + Dihydroxyacetone phosphate + Hydrogen Ion => NAD + Glycerol 3-phosphate; catalyst: Glycerol-3-phosphate dehydrogenase [NAD(+)], chloroplastic (DHAPRD)
2. Stearoyl-CoA + Glycerol 3-phosphate => Coenzyme A + LPA(18:0/0:0); catalyst: glycerol-3-phosphate acyltransferase 1 (GPAT1)
3. LPA(18:0/0:0) + cis-Vaccenoyl-CoA => Coenzyme A + PA(18:0/18:1(11Z)); catalyst: 1-acyl-sn-glycerol-3-phosphate acyltransferase 3 (LPAT3)
4. Transport: PA(18:0/18:1(11Z)) [Mitochondrial Outer Membrane] => PA(18:0/18:1(11Z)) [Mitochondrial Inner Membrane]
5. Cytidine triphosphate + PA(18:0/18:1(11Z)) => CDP-DG(18:0/18:1(11Z)) + Pyrophosphate; catalyst: Phosphatidate cytidylyltransferase 1 (CDS1); EC 2.7.7.41
6. CDP-DG(18:0/18:1(11Z)) + Glycerol 3-phosphate => Cytidine monophosphate + PGP(18:0/18:1(11Z)); catalyst: CDP-diacylglycerol--glycerol-3-phosphate 3-phosphatidyltransferase 1, chloroplastic (PGP1); EC 2.7.8.5
7. Water + PGP(18:0/18:1(11Z)) => PG(18:0/18:1(11Z)) + Phosphate; catalyst: Putative dual specificity protein phosphatase DSP8 (AT2G35680)
8. PG(18:0/18:1(11Z)) + CDP-DG(18:3(9Z,12Z,15Z)/20:1(13Z)) => Cytidine monophosphate + CL(18:0/18:1(11Z)/18:3(9Z,12Z,15Z)/20:1(13Z)); catalyst: Cardiolipin synthase (CMP-forming), mitochondrial (CLS)

## Linked pathways
Glycolysis via Dihydroxyacetone phosphate

## Proteins
Cardiolipin synthase (CMP-forming), mitochondrial (CLS, Q93YW7); Phosphatidate cytidylyltransferase 1 (CDS1, O04928); 1-acyl-sn-glycerol-3-phosphate acyltransferase 3 (LPAT3, Q9SYC8); Putative dual specificity protein phosphatase DSP8 (AT2G35680, Q9ZQP1); glycerol-3-phosphate acyltransferase 1 (GPAT1, Q9SHJ5); CDP-diacylglycerol--glycerol-3-phosphate 3-phosphatidyltransferase 1, chloroplastic (PGP1, O80952); Glycerol-3-phosphate dehydrogenase [NAD(+)] 1, chloroplastic (DHAPRD, Q9SCX9)

## Metabolites
CDP-DG(18:0/18:1(11Z)); CDP-DG(18:3(9Z,12Z,15Z)/20:1(13Z)); CL(18:0/18:1(11Z)/18:3(9Z,12Z,15Z)/20:1(13Z)); Coenzyme A; Cytidine monophosphate; Cytidine triphosphate; Dihydroxyacetone phosphate; Glycerol 3-phosphate; Hydrogen Ion; LPA(18:0/0:0); NAD; NADH; PA(18:0/18:1(11Z)); PG(18:0/18:1(11Z)); PGP(18:0/18:1(11Z)); Phosphate; Pyrophosphate; Stearoyl-CoA; Water; cis-Vaccenoyl-CoA

## References
PMID 22409430, PMID 22303259, PMID 9628582, PMID 27862469, PMID 14593172, PMID 12897259, PMID 11130712, PMID 14993207, PMID 9085581, PMID 12068104, PMID 10617197